AGORA2 Escherichia coli MP021017 3: Purine synthesis
Organism: Escherichia coli MP021017 3
13 reactions and 14 genes.

reaction | equation | compartment | EC | gene rule | PMID
adenylsuccinate lyase | N6-(1,2-Dicarboxyethyl)-AMP ⇌ AMP + Fumarate | cytosol | 4.3.2.2 | (ECMP0210173_RS06960 or WP_001689507.1) or (WP_001689507.1 or ECMP0210173_RS06960) | -
adenylosuccinate lyase | (S)-2-[5-Amino-1-(5-phospho-D-ribosyl)imidazole-4-carboxamido]succinate ⇌ 5-Amino-1-(5-Phospho-D-ribosyl)imidazole-4-carboxamide + Fumarate | cytosol | 4.3.2.2 | (WP_001689507.1 or ECMP0210173_RS06960) or (WP_001689507.1 or ECMP0210173_RS06960) | -
Phosphoribosylaminoimidazolecarboxamide Formyltransferase | 10-Formyltetrahydrofolate + 5-Amino-1-(5-Phospho-D-ribosyl)imidazole-4-carboxamide ⇌ 5-Formamido-1-(5-phospho-D-ribosyl)imidazole-4-carboxamide + 5,6,7,8-Tetrahydrofolate | cytosol | 2.1.2.3 | 1116059.3.4717_12.peg | -
IMP Cyclohydrolase | H2O + IMP ⇌ 5-Formamido-1-(5-phospho-D-ribosyl)imidazole-4-carboxamide | cytosol | 2.1.2.3, 3.5.4.10 | 1116059.3.4717_12.peg | -
Glutamine Phosphoribosyldiphosphate Amidotransferase | L-glutamine + H2O + 5-Phospho-alpha-D-ribose 1-diphosphate → L-glutamate + Diphosphate + 5-Phospho-beta-D-ribosylamine | cytosol | 2.4.2.14 | 1116059.3.2740.peg | -
phosphoribosylglycinamide synthetase | ATP + Glycine + 5-Phospho-beta-D-ribosylamine → ADP + N1-(5-Phospho-D-ribosyl)glycinamide + H+ + phosphate | cytosol | 6.3.4.13 | 1116059.3.4716.peg | -
phosphoribosylglycinamide formyltransferase, irreversible | 10-Formyltetrahydrofolate + N1-(5-Phospho-D-ribosyl)glycinamide → N2-Formyl-N1-(5-phospho-D-ribosyl)glycinamide + H+ + 5,6,7,8-Tetrahydrofolate | cytosol | 2.1.2.2 | 1116059.3.2225_4.peg or 1116059.3.2926_3.peg | -
Phosphoribosylformylglycinamidine Synthase | ATP + N2-Formyl-N1-(5-phospho-D-ribosyl)glycinamide + L-glutamine + H2O → ADP + 2-(Formamido)-N1-(5-phospho-D-ribosyl)acetamidine + L-glutamate + H+ + phosphate | cytosol | 6.3.5.3 | 1116059.3.3006_5_6.peg or 1116059.3.3006_5_6.peg | -
phosphoribosylaminoimidazole synthase | ATP + 2-(Formamido)-N1-(5-phospho-D-ribosyl)acetamidine → ADP + 5-amino-1-(5-phospho-D-ribosyl)imidazole + 2 H+ + phosphate | cytosol | 6.3.3.1 | 1116059.3.2925_8.peg | -
Phosphoribosylaminoimidazole carboxylase | 5-amino-1-(5-phospho-D-ribosyl)imidazole + ATP + Bicarbonate → 5-amino-1-(5-phospho-D-ribosyl)imidazole-4-carboxylate + ADP + H+ + phosphate | cytosol | 4.1.1.21 | 1116059.3.712_9.peg | -
phosphoribosylaminoimidazolesuccinocarboxamide synthase | 5-amino-1-(5-phospho-D-ribosyl)imidazole-4-carboxylate + L-aspartate + ATP → (S)-2-[5-Amino-1-(5-phospho-D-ribosyl)imidazole-4-carboxamido]succinate + ADP + H+ + phosphate | cytosol | 6.3.2.6 | 1116059.3.2897_10.peg | -
GAR transformylase-T | ATP + Formate + N1-(5-Phospho-D-ribosyl)glycinamide → ADP + N2-Formyl-N1-(5-phospho-D-ribosyl)glycinamide + H+ + phosphate | cytosol | 2.1.2.- | WP_000173449.1 or ECMP0210173_RS11300 | -
Insosine Kinase | ATP + Inosine → ADP + H+ + IMP | cytosol | 2.7.1.73 | ECMP0210173_RS03425 | -